UDP-N-acetylmuramoyl-pentapeptide biosynthesis I (meso-diaminopimelate containing) in an organism or community that the file does not name
Subsystem of Gallimonas_sp944367465_corn_gapFilled_adapted (ParkinsonLab/Chicken_microbiome), a genome-scale metabolic model of an organism or community that the file does not name. It holds 4 reactions and 4 genes.

- Phosphoenolpyruvate + UDP-N-acetylglucosamine → Phosphate + UDP-N-acetylglucosamine enolpyruvate in the cytosol. Phosphoenolpyruvate:UDP-N-acetyl-D-glucosamine 1-carboxyvinyl-transferase (EC 2.5.1.7), encoded by k141_992_1241_3. KEGG R00660; MetaNetX MNXR105032.
- ATP + L-Alanine + UDP-MurNAc → H+ + ADP + Phosphate + UDP-N-acetylmuramoyl-L-alanine in the cytosol. UDP-N-acetylmuramate:L-alanine ligase (ADP-forming) (EC 6.3.2.8), encoded by k141_516_7970_9232. MetaNetX MNXR105039.
- ATP + D-Glutamate + UDP-N-acetylmuramoyl-L-alanine → H+ + ADP + Phosphate + UDP-N-acetylmuramoyl-L-alanyl-D-glutamate in the cytosol. UDP-N-acetylmuramoyl-L-alanine:D-glutamate ligase(ADP-forming) (EC 6.3.2.9), encoded by k141_661_3457_4758. KEGG R02783; MetaNetX MNXR105038.
- ATP + meso-2,6-Diaminopimelate + UDP-N-acetylmuramoyl-L-alanyl-D-glutamate → H+ + ADP + Phosphate + UDP-N-acetylmuramoyl-L-alanyl-D-gamma-glutamyl-meso-2-6-diaminopimelate in the cytosol. UDP-N-acetylmuramoyl-L-alanyl-D-glutamate:(L)-meso-2,6-diaminoheptanedioate gamma-ligase (ADP-forming) (EC 6.3.2.13), encoded by k141_661_1108_2460. KEGG R02788; MetaNetX MNXR107722.